A KEGG organism pathway
Organism: Macrobrachium nipponense (oriental river prawn) (Eukaryotes > Animals > other Arthropods > Crustaceans) (part 6 of 10)
The steps and any description are KEGG's general ones. This genome's genes are matched to them by orthology.

Further reactions:
- Malonyl-CoA <=> Very-long-chain 3-oxoacyl-CoA. Very-long-chain acyl-CoA + Malonyl-CoA <=> Very-long-chain 3-oxoacyl-CoA + CO2 + CoA (R10825, EC 2.3.1.199). Catalysed by elongation of very long chain fatty acids protein 6: Baldspot; elongation of very long chain fatty acids protein 4: 135218309; elongation of very long chain fatty acids protein 7: 135218434.
- Acetoacetyl-CoA <=> Acetoacetate. Succinyl-CoA + Acetoacetate <=> Succinate + Acetoacetyl-CoA (R00410, EC 2.8.3.5). Catalysed by 3-oxoacid CoA-transferase: SCOT (135204086).
- Acetoacetyl-CoA <=> Acetoacetate. ATP + Acetoacetate + CoA <=> AMP + Diphosphate + Acetoacetyl-CoA (R01357, EC 6.2.1.16). Catalysed by acetoacetyl-CoA synthetase: 135218791, 135218792, 135219311.
- Cholesterol <=> 7-Dehydrocholesterol. Cholesterol + Oxygen + NADH + H+ <=> 7-Dehydrocholesterol + NAD+ + 2 H2O (R11007, EC 1.14.19.21). Catalysed by cholesterol 7-desaturase: nvd (135206105).
- Cholesterol <=> 7-Dehydrocholesterol. Cholesterol + Oxygen + NADPH + H+ <=> 7-Dehydrocholesterol + NADP+ + 2 H2O (R11008, EC 1.14.19.21). Catalysed by cholesterol 7-desaturase: nvd.
- Episterol <=> 5,7,24(28)-Ergostatrienol. Episterol + 2 Ferrocytochrome b5 + Oxygen + 2 H+ <=> 5,7,24(28)-Ergostatrienol + 2 Ferricytochrome b5 + 2 H2O (R07505). Catalysed by Delta7-sterol 5-desaturase: 135223618, 135223619.
- 24-Methylenecholesterol <=> 24-epi-Campesterol. 24-Methylenecholesterol + NADPH + H+ <=> 24-epi-Campesterol + NADP+ (R11096, EC 1.3.1.-). Catalysed by Delta24-sterol reductase: 135211083, 135220839.
- Carnosine <=> beta-Alanyl-N(pi)-methyl-L-histidine. S-Adenosyl-L-methionine + Carnosine <=> S-Adenosyl-L-homocysteine + beta-Alanyl-N(pi)-methyl-L-histidine (R02144, EC 2.1.1.22). Catalysed by carnosine N-methyltransferase: 135209151.
- beta-Alanine <=> Carnosine. Carnosine + H2O <=> beta-Alanine + L-Histidine (R01166, EC 3.4.13.18). Catalysed by cytosolic nonspecific dipeptidase: Cndp2 (135197108).
- 3-Oxopropanoate <=> beta-Alanine. beta-Alanine + 2-Oxoglutarate <=> 3-Oxopropanoate + L-Glutamate (R00908, EC 2.6.1.19). Catalysed by 4-aminobutyrate aminotransferase / (S)-3-amino-2-methylpropionate transaminase: Gabat.
- Propanoyl-CoA <=> (S)-Methylmalonyl-CoA. (S)-Methylmalonyl-CoA <=> Propanoyl-CoA + CO2 (R00923, EC 4.1.1.-). Catalysed by ethylmalonyl-CoA/methylmalonyl-CoA decarboxylase: 135200316.
- Methylmalonate <=> (R)-Methylmalonyl-CoA. Methylmalonate + CoA + ATP <=> (R)-Methylmalonyl-CoA + AMP + Diphosphate (R03383, EC 6.2.1.-). Catalysed by malonyl-CoA/methylmalonyl-CoA synthetase: 135222580.
- Propanoyl-CoA <=> 2-Methylacetoacetyl-CoA. Propanoyl-CoA + Acetyl-CoA <=> CoA + 2-Methylacetoacetyl-CoA (R00927, EC 2.3.1.16). Catalysed by acetyl-CoA acyltransferase 2: yip2; acetyl-CoA acyltransferase: Mtpbeta.
- L-Glutamate <=> L-Glutamine. L-Glutamine + H2O <=> L-Glutamate + Ammonia (R00256, EC 3.5.1.2, 6.3.5.5). Catalysed by glutaminase: 135200429, 135221819; carbamoyl-phosphate synthase / aspartate carbamoyltransferase / dihydroorotase: rudimentary.
- 2-Oxoglutaramate <=> 2-Oxoglutarate. 2-Oxoglutaramate + H2O <=> 2-Oxoglutarate + Ammonia (R00269, EC 3.5.1.3). Catalysed by omega-amidase: 135206282.
- 2-Oxoglutarate <=> L-Glutamate. 2 L-Glutamate + NAD+ <=> L-Glutamine + 2-Oxoglutarate + NADH + H+ (R00093, EC 1.4.1.14). Catalysed by glutamate synthase (NADH): 135199441.
- L-Glutamate <=> (S)-1-Pyrroline-5-carboxylate. (S)-1-Pyrroline-5-carboxylate + NAD+ + 2 H2O <=> L-Glutamate + NADH + H+ (R00707, EC 1.2.1.88). Catalysed by 1-pyrroline-5-carboxylate dehydrogenase: 135223649.
- 2-Oxoglutarate <=> L-Glutamate. L-Glutamate + NAD+ + H2O <=> 2-Oxoglutarate + Ammonia + NADH + H+ (R00243, EC 1.4.1.3). Catalysed by glutamate dehydrogenase (NAD(P)+): Gdh.
- Glycine + 2-Oxoglutarate <=> Glyoxylate + L-Glutamate. Glycine + H2O + Oxygen <=> Glyoxylate + Ammonia + Hydrogen peroxide (R00366, EC 1.4.3.3). Catalysed by D-amino-acid oxidase: Daao2 (135200346).
- Glyoxylate <=> Glycolate. Glycolate + NADP+ <=> Glyoxylate + NADPH + H+ (R00465, EC 1.1.1.79). Catalysed by glyoxylate/hydroxypyruvate reductase: 135217964, 135217965.
- Glyoxylate <=> (4R)-4-Hydroxy-2-oxoglutarate. (4R)-4-Hydroxy-2-oxoglutarate <=> Pyruvate + Glyoxylate (R00471, EC 4.1.3.16). Catalysed by 4-hydroxy-2-oxoglutarate aldolase: 135202576.
- (4R)-4-Hydroxy-2-oxoglutarate <=> L-erythro-4-Hydroxyglutamate. L-erythro-4-Hydroxyglutamate + 2-Oxoglutarate <=> (4R)-4-Hydroxy-2-oxoglutarate + L-Glutamate (R05052, EC 2.6.1.1). Catalysed by aspartate aminotransferase, cytoplasmic: Got1; aspartate aminotransferase, mitochondrial: 135213722, 135213723.
- L-erythro-4-Hydroxyglutamate <=> L-1-Pyrroline-3-hydroxy-5-carboxylate. L-1-Pyrroline-3-hydroxy-5-carboxylate + NAD+ + 2 H2O <=> L-erythro-4-Hydroxyglutamate + NADH + H+ (R04444, EC 1.2.1.88). Catalysed by 1-pyrroline-5-carboxylate dehydrogenase: 135223649.
- L-erythro-4-Hydroxyglutamate <=> L-1-Pyrroline-3-hydroxy-5-carboxylate. L-1-Pyrroline-3-hydroxy-5-carboxylate + NADP+ + 2 H2O <=> L-erythro-4-Hydroxyglutamate + NADPH + H+ (R04445, EC 1.2.1.88). Catalysed by 1-pyrroline-5-carboxylate dehydrogenase: 135223649.
- L-erythro-4-Hydroxyglutamate <=> L-4-Hydroxyglutamate semialdehyde. L-erythro-4-Hydroxyglutamate + NADH + H+ <=> L-4-Hydroxyglutamate semialdehyde + NAD+ + H2O (R05051, EC 1.2.1.88). Catalysed by 1-pyrroline-5-carboxylate dehydrogenase: 135223649.
- Pyridoxine <=> Pyridoxine phosphate. ATP + Pyridoxine <=> ADP + Pyridoxine phosphate (R01909, EC 2.7.1.35). Catalysed by pyridoxine kinase: 135195498.
- Pyridoxine <=> Pyridoxine phosphate. Pyridoxine + Orthophosphate <=> Pyridoxine phosphate + H2O (R01911, EC 3.1.3.74). Catalysed by pyridoxal phosphate phosphatase PHOSPHO2: 135219967.
- Hydroxypyruvate <=> 2-Hydroxy-3-oxopropanoate (R01394, EC 5.3.1.22). Catalysed by hydroxypyruvate isomerase: Gip (135227027).
- Glycine <=> L-2-Amino-3-oxobutanoic acid. Acetyl-CoA + Glycine <=> CoA + L-2-Amino-3-oxobutanoic acid (R00371, EC 2.3.1.29). Catalysed by glycine C-acetyltransferase: Gcat (135216417).
- Glycine <=> L-Threonine. L-Threonine <=> Glycine + Acetaldehyde (R00751, EC 4.1.2.48). Catalysed by threonine aldolase: 135213219, 135219724, 135222756, 135223690.
- L-Threonine <=> L-2-Amino-3-oxobutanoic acid. L-Threonine + NAD+ <=> L-2-Amino-3-oxobutanoic acid + NADH + H+ (R01465, EC 1.1.1.103). Catalysed by threonine 3-dehydrogenase: Tdh (135204873).
- D-Aspartate <=> Oxaloacetate. D-Aspartate + H2O + Oxygen <=> Oxaloacetate + Ammonia + Hydrogen peroxide (R00359, EC 1.4.3.1). Catalysed by D-aspartate oxidase: Daao1 (135200801).
- Acetate <=> Acetyl adenylate. ATP + Acetate <=> Diphosphate + Acetyl adenylate (R00316, EC 6.2.1.1). Catalysed by acetyl-CoA synthetase: AcCoAS, 135226390.
- Acetyl adenylate <=> Acetyl-CoA. Acetyl adenylate + CoA <=> AMP + Acetyl-CoA (R00236, EC 6.2.1.1). Catalysed by acetyl-CoA synthetase: AcCoAS, 135226390.
- Acetaldehyde <=> Acetate. Acetaldehyde + NAD+ + H2O <=> Acetate + NADH + H+ (R00710, EC 1.2.1.3). Catalysed by aldehyde dehydrogenase (NAD+): Aldh, 135199003, 135213792; aldehyde dehydrogenase family 9 member A1: 135226539; aldehyde dehydrogenase family 7 member A1: Aldh7A1.
- Acetaldehyde <=> Acetate. Acetaldehyde + NADP+ + H2O <=> Acetate + NADPH + H+ (R00711, EC 1.2.1.5). Catalysed by aldehyde dehydrogenase (NAD(P)+): 135195675, 135200188.
- Acetyl phosphate <=> Acetate. Acetyl phosphate + H2O <=> Acetate + Orthophosphate (R00317, EC 3.6.1.7). Catalysed by acylphosphatase: 135218379.
- Pyruvate <=> Acetyl-CoA. Pyruvate + CoA + NAD+ <=> Acetyl-CoA + CO2 + NADH + H+ (R00209, EC 1.2.1.104). Catalysed by pyruvate dehydrogenase E1 component subunit alpha: 135195838; pyruvate dehydrogenase E1 component subunit beta: 135206233; dihydrolipoyl dehydrogenase: 135224739; pyruvate dehydrogenase E2 component (dihydrolipoyllysine-residue acetyltransferase): 135204344, muc (135211251).
- Pyruvate <=> (S)-Lactate. (S)-Lactate + NAD+ <=> Pyruvate + NADH + H+ (R00703, EC 1.1.1.27). Catalysed by L-lactate dehydrogenase: 135208579.
- Pyruvate <=> L-Cysteine. L-Cysteine + H2O <=> Hydrogen sulfide + Pyruvate + Ammonia (R00782, EC 4.4.1.1, 4.4.1.13). Catalysed by kynurenine---oxoglutarate transaminase / cysteine-S-conjugate beta-lyase / glutamine---phenylpyruvate transaminase: Kyat; cystathionine gamma-lyase: Cth.
- L-Cystine <=> Thiocysteine. L-Cystine + H2O <=> Pyruvate + Ammonia + Thiocysteine (R02408, EC 4.4.1.1, 4.4.1.13). Catalysed by kynurenine---oxoglutarate transaminase / cysteine-S-conjugate beta-lyase / glutamine---phenylpyruvate transaminase: Kyat; cystathionine gamma-lyase: Cth.
- L-Cysteate <=> 3-Sulfopyruvate. L-Cysteate + 2-Oxoglutarate <=> 3-Sulfopyruvate + L-Glutamate (R02433, EC 2.6.1.1). Catalysed by aspartate aminotransferase, cytoplasmic: Got1; aspartate aminotransferase, mitochondrial: 135213722, 135213723.
- Mercaptopyruvate <=> L-Cysteine. L-Cysteine + 2-Oxoglutarate <=> Mercaptopyruvate + L-Glutamate (R00895, EC 2.6.1.3). Catalysed by cysteine transaminase: Cisd2 (135206938).
- 3-Sulfinylpyruvate <=> 3-Sulfino-L-alanine. 3-Sulfino-L-alanine + 2-Oxoglutarate <=> 3-Sulfinylpyruvate + L-Glutamate (R02619, EC 2.6.1.1). Catalysed by aspartate aminotransferase, cytoplasmic: Got1; aspartate aminotransferase, mitochondrial: 135213722, 135213723.
- 3-Sulfino-L-alanine <=> L-Cysteine. L-Cysteine + Oxygen <=> 3-Sulfino-L-alanine (R00893, EC 1.13.11.20). Catalysed by cysteine dioxygenase: 135216308.
- L-Cysteine + [Enzyme]-cysteine <=> [Enzyme]-S-sulfanylcysteine. [Enzyme]-cysteine + L-Cysteine <=> [Enzyme]-S-sulfanylcysteine + L-Alanine (R07460, EC 2.8.1.7). Catalysed by cysteine desulfurase: Nfs1 (135203681).
- 3-Sulfino-L-alanine <=> Hypotaurine. 3-Sulfino-L-alanine <=> Hypotaurine + CO2 (R02466, EC 4.1.1.15, 4.1.1.29). Catalysed by glutamate decarboxylase: Gad1; sulfinoalanine decarboxylase / aspartate 1-decarboxylase: 135204879, 135207534, 135207552, 135207563, 135216909.
- Taurine <=> L-Cysteate. L-Cysteate <=> Taurine + CO2 (R01682, EC 4.1.1.15, 4.1.1.29). Catalysed by glutamate decarboxylase: Gad1; sulfinoalanine decarboxylase / aspartate 1-decarboxylase: 135204879, 135207534, 135207552, 135207563, 135216909.
- Mercaptopyruvate <=> L-Cysteine. L-Cysteine + 2-Oxoglutarate <=> Mercaptopyruvate + Glutamate (R00896, EC 2.6.1.1). Catalysed by aspartate aminotransferase, cytoplasmic: Got1; aspartate aminotransferase, mitochondrial: 135213722, 135213723.
- Phosphoenolpyruvate <=> Pyruvate. Nucleoside triphosphate + Pyruvate <=> NDP + Phosphoenolpyruvate (R02320, EC 2.7.1.40). Catalysed by pyruvate kinase: 135195639.
- 2-Oxoglutarate <=> Succinyl-CoA. 2-Oxoglutarate + CoA + NAD+ <=> Succinyl-CoA + CO2 + NADH + H+ (R08549, EC 1.2.1.105). Catalysed by 2-oxoglutarate dehydrogenase E1 component: Nc73EF; dihydrolipoyl dehydrogenase: 135224739; 2-oxoglutarate dehydrogenase E2 component (dihydrolipoamide succinyltransferase): 135216060.
- D-Glutamate <=> D-Glutamine. D-Glutamine + H2O <=> D-Glutamate + Ammonia (R01579, EC 3.5.1.2). Catalysed by glutaminase: 135200429, 135221819.
- Desmosterol <=> Cholesterol. Cholesterol + NADP+ <=> Desmosterol + H+ + NADPH (R01457, EC 1.3.1.72). Catalysed by Delta24-sterol reductase: 135211083, 135220839.
- 7-Dehydrodesmosterol <=> 7-Dehydrocholesterol. 7-Dehydrodesmosterol + NADPH + H+ <=> 7-Dehydrocholesterol + NADP+ (R07507, EC 1.3.1.72). Catalysed by Delta24-sterol reductase: 135211083, 135220839.
- Lathosterol <=> 5alpha-Cholesta-7,24-dien-3beta-ol. Lathosterol + NADP+ <=> 5alpha-Cholesta-7,24-dien-3beta-ol + NADPH + H+ (R05703, EC 1.3.1.72). Catalysed by Delta24-sterol reductase: 135211083, 135220839.
- 2-Methylpropanoyl-CoA <=> 2-Methylprop-2-enoyl-CoA. 2-Methylpropanoyl-CoA + Acceptor <=> 2-Methylprop-2-enoyl-CoA + Reduced acceptor (R02661, EC 1.3.8.1, 1.3.8.5, 1.3.8.7, 1.3.99.-). Catalysed by butyryl-CoA dehydrogenase: 135202266, 135202273; acyl-CoA dehydrogenase: Mcad; short-chain 2-methylacyl-CoA dehydrogenase: 135222446; isobutyryl-CoA dehydrogenase: 135218030.
- 2-Methylprop-2-enoyl-CoA <=> (S)-3-Hydroxyisobutyryl-CoA. 2-Methylprop-2-enoyl-CoA + H2O <=> (S)-3-Hydroxyisobutyryl-CoA (R04224, EC 4.2.1.17). Catalysed by enoyl-CoA hydratase: 135196886; enoyl-CoA hydratase / long-chain 3-hydroxyacyl-CoA dehydrogenase: 135200987, Mtpalpha.
- (S)-3-Hydroxyisobutyryl-CoA <=> (S)-3-Hydroxyisobutyrate. (S)-3-Hydroxyisobutyryl-CoA + H2O <=> CoA + (S)-3-Hydroxyisobutyrate (R05064, EC 3.1.2.4). Catalysed by 3-hydroxyisobutyryl-CoA hydrolase: Hibch.
- (S)-3-Hydroxyisobutyrate <=> (S)-Methylmalonate semialdehyde. (S)-3-Hydroxyisobutyrate + NAD+ <=> (S)-Methylmalonate semialdehyde + NADH + H+ (R05066, EC 1.1.1.31). Catalysed by 3-hydroxyisobutyrate dehydrogenase: 135215574.
- (S)-Methylmalonate semialdehyde <=> Propanoyl-CoA. (S)-Methylmalonate semialdehyde + CoA + NAD+ <=> Propanoyl-CoA + CO2 + NADH + H+ (R00935, EC 1.2.1.27). Catalysed by malonate-semialdehyde dehydrogenase (acetylating) / methylmalonate-semialdehyde dehydrogenase: 135216206.
- (S)-Methylmalonate semialdehyde <=> Methylmalonate. (S)-Methylmalonate semialdehyde + NAD+ + H2O <=> Methylmalonate + NADH + H+ (R03869, EC 1.2.1.3). Catalysed by aldehyde dehydrogenase (NAD+): Aldh, 135199003, 135213792; aldehyde dehydrogenase family 9 member A1: 135226539; aldehyde dehydrogenase family 7 member A1: Aldh7A1.
- (S)-Methylmalonate semialdehyde <=> L-3-Aminoisobutanoate. L-3-Aminoisobutanoate + 2-Oxoglutarate <=> (S)-Methylmalonate semialdehyde + L-Glutamate (R04188, EC 2.6.1.22). Catalysed by 4-aminobutyrate aminotransferase / (S)-3-amino-2-methylpropionate transaminase: Gabat.
- (9Z,12Z,15Z)-Octadecatrienoic acid <=> Phosphatidylcholine. Phosphatidylcholine + H2O <=> 1-Acyl-sn-glycero-3-phosphocholine + (9Z,12Z,15Z)-Octadecatrienoic acid (R07859, EC 3.1.1.4). Catalysed by secretory phospholipase A2: 135197795, GXIVsPLA2 (135202932), 135204290, 135207342, 135220639, 135224496; cytosolic phospholipase A2: 135215626; calcium-independent phospholipase A2: 135204591, 135204774, 135225270.
- Phosphatidylcholine <=> Phosphatidate. Phosphatidylcholine + H2O <=> Phosphatidate + Choline (R01310, EC 3.1.4.4). Catalysed by phospholipase D1/2: 135214959, 135222706, 135222708, 135222709; phospholipase D3/4: 135203166.
- Phosphatidylcholine <=> Phosphatidylserine. Phosphatidylcholine + L-Serine <=> Phosphatidylserine + Choline (R07377). Catalysed by phosphatidylserine synthase 1: 135196950.
- Phenylpyruvate <=> 2-Hydroxyphenylacetate. Phenylpyruvate + Oxygen <=> 2-Hydroxyphenylacetate + CO2 (R01372, EC 1.13.11.27). Catalysed by 4-hydroxyphenylpyruvate dioxygenase: 135207281.
- Phenylpyruvate <=> 2-Hydroxy-3-phenylpropenoate (R01378, EC 5.3.2.1). Catalysed by phenylpyruvate tautomerase: 135198065.
- Phenylacetic acid <=> Phenylacetaldehyde. Phenylacetaldehyde + NAD+ + H2O <=> Phenylacetic acid + NADH + H+ (R02536, EC 1.2.1.5). Catalysed by aldehyde dehydrogenase (NAD(P)+): 135195675, 135200188.
- Phenylacetic acid <=> Phenylacetaldehyde. Phenylacetaldehyde + NADP+ + H2O <=> Phenylacetic acid + NADPH + H+ (R02537, EC 1.2.1.5). Catalysed by aldehyde dehydrogenase (NAD(P)+): 135195675, 135200188.
- 3-Fumarylpyruvate <=> Fumarate + Pyruvate. 3-Fumarylpyruvate + H2O <=> Fumarate + Pyruvate (R01085, EC 3.7.1.5). Catalysed by acylpyruvate hydrolase: 135210273.
- L-Phenylalanine <=> Phenethylamine. L-Phenylalanine <=> Phenethylamine + CO2 (R00699, EC 4.1.1.28). Catalysed by aromatic-L-amino-acid/L-tryptophan decarboxylase: 135215335.
- L-Phenylalanine <=> L-Tyrosine. Tetrahydrobiopterin + L-Phenylalanine + Oxygen <=> Dihydrobiopterin + L-Tyrosine + H2O (R01795, EC 1.14.16.1). Catalysed by phenylalanine-4-hydroxylase: 135195781.
- 3-(4-Hydroxyphenyl)pyruvate <=> 2-Hydroxy-3-(4-hydroxyphenyl)propenoate (R03342, EC 5.3.2.1). Catalysed by phenylpyruvate tautomerase: 135198065.
- 4-Hydroxyphenylacetaldehyde <=> 4-Hydroxyphenylacetate. 4-Hydroxyphenylacetaldehyde + NAD+ + H2O <=> 4-Hydroxyphenylacetate + NADH + H+ (R02695, EC 1.2.1.5). Catalysed by aldehyde dehydrogenase (NAD(P)+): 135195675, 135200188.
- 4-Hydroxyphenylacetaldehyde <=> 4-Hydroxyphenylacetate. 4-Hydroxyphenylacetaldehyde + NADP+ + H2O <=> 4-Hydroxyphenylacetate + NADPH + H+ (R02697, EC 1.2.1.5). Catalysed by aldehyde dehydrogenase (NAD(P)+): 135195675, 135200188.
- Caffeate <=> Caffeoyl-CoA. ATP + Caffeate + CoA <=> AMP + Diphosphate + Caffeoyl-CoA (R01943, EC 6.2.1.12). Catalysed by 4-coumarate--CoA ligase: 135201762, 135201763, 135201767, 135201870, 135201938, 135202303, 135203096, 135205315, 135206196, 135207620, 135209141, 135213145, 135222748, 135226555.
- Ferulate <=> Feruloyl-CoA. ATP + Ferulate + CoA <=> AMP + Diphosphate + Feruloyl-CoA (R02194, EC 6.2.1.12). Catalysed by 4-coumarate--CoA ligase: 135201762, 135201763, 135201767, 135201870, 135201938, 135202303, 135203096, 135205315, 135206196, 135207620, 135209141, 135213145, 135222748, 135226555.
- Sinapate <=> Sinapoyl-CoA. ATP + Sinapate + CoA <=> AMP + Diphosphate + Sinapoyl-CoA (R02221, EC 6.2.1.12). Catalysed by 4-coumarate--CoA ligase: 135201762, 135201763, 135201767, 135201870, 135201938, 135202303, 135203096, 135205315, 135206196, 135207620, 135209141, 135213145, 135222748, 135226555.
- 5-Hydroxyferulic acid <=> 5-Hydroxyferuloyl-CoA. 5-Hydroxyferulic acid + CoA + ATP <=> 5-Hydroxyferuloyl-CoA + AMP + Diphosphate (R06583, EC 6.2.1.12). Catalysed by 4-coumarate--CoA ligase: 135201762, 135201763, 135201767, 135201870, 135201938, 135202303, 135203096, 135205315, 135206196, 135207620, 135209141, 135213145, 135222748, 135226555.
- 4-Coumaryl alcohol <=> p-Hydroxyphenyl lignin (R04007, EC 1.11.1.7). Catalysed by peroxiredoxin 6: Prx6a (135205503).
- Coniferyl alcohol <=> Guaiacyl lignin (R02596, EC 1.11.1.7). Catalysed by peroxiredoxin 6: Prx6a.
- Sinapyl alcohol <=> Syringyl lignin (R03919, EC 1.11.1.7). Catalysed by peroxiredoxin 6: Prx6a.
- D-Ribulose 5-phosphate <=> D-Ribulose. ATP + D-Ribulose <=> ADP + D-Ribulose 5-phosphate (R01526, EC 2.7.1.47). Catalysed by D-ribulokinase: 135218134, 135218367.
- GTP <=> GMP. GTP + H2O <=> GMP + Diphosphate (R00426, EC 3.6.1.9). Catalysed by ectonucleotide pyrophosphatase/phosphodiesterase family member 1/3: 135198381, 135218513, 135221461, 135221659, 135221660.
- GMP <=> GDP. GDP + H2O <=> GMP + Orthophosphate (R00328, EC 3.6.1.5, 3.6.1.6). Catalysed by apyrase: 135196375; ectonucleoside triphosphate diphosphohydrolase 5/6: 135218393; soluble calcium-activated nucleotidase 1: 135196248.
- GDP <=> GTP. GTP + H2O <=> GDP + Orthophosphate (R00335, EC 3.6.1.5). Catalysed by apyrase: 135196375.
- Guanosine 3'-diphosphate 5'-triphosphate <=> Guanosine 3',5'-bis(diphosphate). Guanosine 3'-diphosphate 5'-triphosphate + H2O <=> Guanosine 3',5'-bis(diphosphate) + Orthophosphate (R03409, EC 3.6.1.11). Catalysed by exopolyphosphatase: 135196106.
- Guanosine 3',5'-bis(diphosphate) <=> GDP. Guanosine 3',5'-bis(diphosphate) + H2O <=> GDP + Diphosphate (R00336, EC 3.1.7.2). Catalysed by guanosine-3',5'-bis(diphosphate) 3'-pyrophosphohydrolase: Mesh1 (135200998).
- GDP <=> GTP. GTP + Pyruvate <=> GDP + Phosphoenolpyruvate (R00430, EC 2.7.1.40). Catalysed by pyruvate kinase: 135195639.
- GTP <=> 3',5'-Cyclic GMP. GTP <=> 3',5'-Cyclic GMP + Diphosphate (R00434, EC 4.6.1.1, 4.6.1.2). Catalysed by adenylate cyclase: 135217313; guanylate cyclase, other: Gyc88E (135195725), 135197966, 135206913, 135214923; adenylate cyclase 1: 135206942; adenylate cyclase 2: 135213568; adenylate cyclase 3: 135222879; adenylate cyclase 5: 135223704; guanylate cyclase soluble subunit alpha: Gycalpha99B (135217350); guanylate cyclase soluble subunit beta: Gycbeta100B (135217599); guanylate cyclase 2F: 135225163; atrial natriuretic peptide receptor 1: 135219317, 135219650.
- 3',5'-Cyclic GMP <=> GMP. 3',5'-Cyclic GMP + H2O <=> GMP (R01234, EC 3.1.4.17, 3.1.4.35). Catalysed by dual 3',5'-cyclic-AMP and -GMP phosphodiesterase 11: 135205191, 135205288; calcium/calmodulin-dependent 3',5'-cyclic nucleotide phosphodiesterase: 135223872; retinal rod rhodopsin-sensitive cGMP 3',5'-cyclic phosphodiesterase subunit delta: PrBP (135215231); high affinity cGMP-specific 3',5'-cyclic phosphodiesterase 9: 135205558, 135212547; cGMP-specific 3',5'-cyclic phosphodiesterase, invertebrate: 135214915; cGMP-dependent 3',5'-cyclic phosphodiesterase: 135219418; cAMP and cAMP-inhibited cGMP 3',5'-cyclic phosphodiesterase 10: 135222855; cGMP-inhibited 3',5'-cyclic phosphodiesterase A: 135214754.
- Guanine <=> GMP. GMP + Diphosphate <=> Guanine + 5-Phospho-alpha-D-ribose 1-diphosphate (R01229, EC 2.4.2.8). Catalysed by hypoxanthine phosphoribosyltransferase: 135223701.
- Xanthine <=> Xanthosine 5'-phosphate. Xanthosine 5'-phosphate + Diphosphate <=> Xanthine + 5-Phospho-alpha-D-ribose 1-diphosphate (R02142, EC 2.4.2.8). Catalysed by hypoxanthine phosphoribosyltransferase: 135223701.
- Xanthosine 5'-phosphate <=> Xanthosine. Xanthosine 5'-phosphate + H2O <=> Xanthosine + Orthophosphate (R02719, EC 3.1.3.5). Catalysed by 5'-nucleotidase: Nt5b, 135224302; 5'-nucleotidase: 135224314.
- Xanthosine <=> Xanthine. Xanthosine + Orthophosphate <=> Xanthine + alpha-D-Ribose 1-phosphate (R02297, EC 2.4.2.1). Catalysed by purine-nucleoside phosphorylase: 135218313.
- 1,7-Dimethylxanthine <=> 1,7-Dimethyluric acid. 1,7-Dimethylxanthine + Oxygen + H2O <=> 1,7-Dimethyluric acid + Hydrogen peroxide (R07977, EC 1.17.3.2). Catalysed by xanthine dehydrogenase/oxidase: 135197714, ry, 135209209, 135216146, 135216406, 135216806, 135222924.
- dGTP <=> dGMP. dGTP + H2O <=> dGMP + Diphosphate (R01855, EC 3.6.1.-). Catalysed by XTP/dITP diphosphohydrolase: 135198557.
- Deoxyguanosine <=> dGMP. ATP + Deoxyguanosine <=> ADP + dGMP (R01967, EC 2.7.1.145). Catalysed by deoxynucleoside kinase: 135206122, 135213635, 135213638.
- Deoxyguanosine <=> dGMP. dGMP + H2O <=> Deoxyguanosine + Orthophosphate (R01968, EC 3.1.3.5, 3.1.3.89). Catalysed by 5'-nucleotidase: Nt5b, 135224302; 5'-deoxynucleotidase: 135217697; 5'-nucleotidase: 135224314.
- Deoxyguanosine <=> Guanine. Deoxyguanosine + Orthophosphate <=> Guanine + 2-Deoxy-D-ribose 1-phosphate (R01969, EC 2.4.2.1). Catalysed by purine-nucleoside phosphorylase: 135218313.
- Dihydrofolate <=> Folate. Dihydrofolate + NAD+ <=> Folate + NADH + H+ (R02235, EC 1.5.1.3). Catalysed by dihydrofolate reductase: Dhfr.
- Folate <=> Tetrahydrofolate. Tetrahydrofolate + 2 NAD+ <=> Folate + 2 NADH + 2 H+ (R00937, EC 1.5.1.3). Catalysed by dihydrofolate reductase: Dhfr.
- Tetrahydrofolate <=> 10-Formyltetrahydrofolate. 10-Formyltetrahydrofolate + NADP+ + H2O <=> Tetrahydrofolate + CO2 + NADPH + H+ (R00941, EC 1.5.1.6). Catalysed by formyltetrahydrofolate dehydrogenase: 135197035.
- 5,10-Methylenetetrahydrofolate <=> 5-Methyltetrahydrofolate. 5-Methyltetrahydrofolate + NADP+ <=> 5,10-Methylenetetrahydrofolate + NADPH + H+ (R01224, EC 1.5.1.53). Catalysed by methylenetetrahydrofolate reductase (NADPH): 135210982.
- Tetrahydrofolate <=> Folinic acid. Folinic acid + L-Glutamate <=> Tetrahydrofolate + N-Formyl-L-glutamate (R03189, EC 2.1.2.5). Catalysed by glutamate formiminotransferase / formiminotetrahydrofolate cyclodeaminase: 135197997.
- Folinic acid <=> 5,10-Methenyltetrahydrofolate. ATP + Folinic acid + H+ <=> ADP + Orthophosphate + 5,10-Methenyltetrahydrofolate (R02301, EC 6.3.3.2). Catalysed by 5-formyltetrahydrofolate cyclo-ligase: Mthfs (135207914).
- 5,10-Methenyltetrahydrofolate <=> 5-Formiminotetrahydrofolate. 5-Formiminotetrahydrofolate + H+ <=> 5,10-Methenyltetrahydrofolate + Ammonia (R02302, EC 4.3.1.4). Catalysed by glutamate formiminotransferase / formiminotetrahydrofolate cyclodeaminase: 135197997.
- Tetrahydrofolate <=> 10-Formyltetrahydrofolate. L-Methionyl-tRNA + 10-Formyltetrahydrofolate <=> Tetrahydrofolate + N-Formylmethionyl-tRNA (R03940, EC 2.1.2.9). Catalysed by methionyl-tRNA formyltransferase: 135201024.
- Tetrahydrofolate <=> 5,10-Methenyltetrahydrofolate. 5'-Phosphoribosylglycinamide + 5,10-Methenyltetrahydrofolate + H2O <=> 5'-Phosphoribosyl-N-formylglycinamide + Tetrahydrofolate (R04326, EC 2.1.2.2). Catalysed by phosphoribosylamine--glycine ligase / phosphoribosylglycinamide formyltransferase / phosphoribosylformylglycinamidine cyclo-ligase: Gart.
- Folate <=> Tetrahydrofolate. Tetrahydrofolate + 2 NADP+ <=> Folate + 2 NADPH + 2 H+ (R00940, EC 1.5.1.3). Catalysed by dihydrofolate reductase: Dhfr.
- Dihydrofolate <=> Folate. Dihydrofolate + NADP+ <=> Folate + NADPH + H+ (R02236, EC 1.5.1.3). Catalysed by dihydrofolate reductase: Dhfr.
- ADP <=> AMP. ADP + H2O <=> AMP + Orthophosphate (R00122, EC 3.6.1.5). Catalysed by apyrase: 135196375.
- AMP <=> Adenosine. ATP + Adenosine <=> ADP + AMP (R00185, EC 2.7.1.20). Catalysed by adenosine kinase: 135210778.
- Adenosine <=> Adenine. Adenosine + Orthophosphate <=> Adenine + alpha-D-Ribose 1-phosphate (R01561, EC 2.4.2.1). Catalysed by purine-nucleoside phosphorylase: 135218313.
- AMP <=> Adenine. AMP + Diphosphate <=> Adenine + 5-Phospho-alpha-D-ribose 1-diphosphate (R00190, EC 2.4.2.7). Catalysed by adenine phosphoribosyltransferase: Aprt (135210229).
- P1,P4-Bis(5'-adenosyl)tetraphosphate <=> ATP. P1,P4-Bis(5'-adenosyl)tetraphosphate + H2O <=> ATP + AMP (R00184, EC 3.6.1.17). Catalysed by bis(5'-nucleosidyl)-tetraphosphatase: 135204101, 135204102.
- ATP <=> AMP. ATP + H2O <=> AMP + Diphosphate (R00087, EC 3.6.1.9). Catalysed by ectonucleotide pyrophosphatase/phosphodiesterase family member 1/3: 135198381, 135218513, 135221461, 135221659, 135221660.
- ATP <=> 3',5'-Cyclic AMP. ATP <=> 3',5'-Cyclic AMP + Diphosphate (R00089, EC 4.6.1.1). Catalysed by adenylate cyclase: 135217313; adenylate cyclase 1: 135206942; adenylate cyclase 2: 135213568; adenylate cyclase 3: 135222879; adenylate cyclase 5: 135223704.
- 3',5'-Cyclic AMP <=> AMP. 3',5'-Cyclic AMP + H2O <=> AMP (R00191, EC 3.1.4.17, 3.1.4.53). Catalysed by cAMP-specific phosphodiesterase 4: dnc (135225630); dual 3',5'-cyclic-AMP and -GMP phosphodiesterase 11: 135205191, 135205288; calcium/calmodulin-dependent 3',5'-cyclic nucleotide phosphodiesterase: 135223872; cGMP-dependent 3',5'-cyclic phosphodiesterase: 135219418; high affinity cAMP-specific and IBMX-insensitive 3',5'-cyclic phosphodiesterase 8: 135199344; cAMP and cAMP-inhibited cGMP 3',5'-cyclic phosphodiesterase 10: 135222855; cGMP-inhibited 3',5'-cyclic phosphodiesterase A: 135214754.
- dATP <=> dADP. dATP + Pyruvate <=> dADP + Phosphoenolpyruvate (R01138, EC 2.7.1.40). Catalysed by pyruvate kinase: 135195639.
- dADP <=> dAMP. ATP + dAMP <=> ADP + dADP (R01547, EC 2.7.4.3). Catalysed by adenylate kinase: Ak1, Ak2; adenylate kinase: Ak6.
- dAMP <=> Deoxyadenosine. dAMP + H2O <=> Deoxyadenosine + Orthophosphate (R02088, EC 3.1.3.5, 3.1.3.89). Catalysed by 5'-nucleotidase: Nt5b, 135224302; 5'-deoxynucleotidase: 135217697; 5'-nucleotidase: 135224314.
- Deoxyadenosine <=> Deoxyinosine. Deoxyadenosine + H2O <=> Deoxyinosine + Ammonia (R02556, EC 3.5.4.4). Catalysed by adenosine deaminase: 135207977; adenosine deaminase CECR1: 135202915.
- Deoxyadenosine <=> Adenine. Deoxyadenosine + Orthophosphate <=> Adenine + 2-Deoxy-D-ribose 1-phosphate (R02557, EC 2.4.2.1). Catalysed by purine-nucleoside phosphorylase: 135218313.
- dAMP <=> Deoxyadenosine. ATP + Deoxyadenosine <=> ADP + dAMP (R02089, EC 2.7.1.145). Catalysed by deoxynucleoside kinase: 135206122, 135213635, 135213638.
- Sulfite <=> Sulfate. Sulfite + Oxygen + H2O <=> Sulfate + Hydrogen peroxide (R00533, EC 1.8.3.1). Catalysed by sulfite oxidase: shop (135196895).
- Hydrogen sulfide <=> S-Sulfanylglutathione. Hydrogen sulfide + Glutathione + Quinone <=> S-Sulfanylglutathione + Hydroquinone (R11929, EC 1.8.5.8). Catalysed by eukaryotic sulfide quinone oxidoreductase: 135216319, 135216752.
- S-Sulfanylglutathione <=> Sulfite. S-Sulfanylglutathione + Oxygen + H2O <=> Glutathione + Sulfite (R08678, EC 1.13.11.18). Catalysed by sulfur dioxygenase: 135201561, sprt (135205005).
- Cob(I)yrinate a,c diamide <=> Adenosyl cobyrinate a,c diamide. Cob(I)yrinate a,c diamide + ATP <=> Adenosyl cobyrinate a,c diamide + Triphosphate (R05220, EC 2.5.1.17). Catalysed by cob(I)alamin adenosyltransferase: 135210825.
- 1-(5'-Phosphoribosyl)-5-amino-4-imidazolecarboxamide <=> 5-Amino-4-imidazolecarboxyamide. 1-(5'-Phosphoribosyl)-5-amino-4-imidazolecarboxamide + Diphosphate <=> 5-Amino-4-imidazolecarboxyamide + 5-Phospho-alpha-D-ribose 1-diphosphate (R04378, EC 2.4.2.7). Catalysed by adenine phosphoribosyltransferase: Aprt.
- Hypoxanthine <=> Deoxyinosine. Deoxyinosine + Orthophosphate <=> Hypoxanthine + 2-Deoxy-D-ribose 1-phosphate (R02748, EC 2.4.2.1). Catalysed by purine-nucleoside phosphorylase: 135218313.
- IMP <=> Hypoxanthine. IMP + Diphosphate <=> Hypoxanthine + 5-Phospho-alpha-D-ribose 1-diphosphate (R01132, EC 2.4.2.8). Catalysed by hypoxanthine phosphoribosyltransferase: 135223701.
- IMP <=> GMP. IMP + Ammonia + NADP+ <=> GMP + NADPH + H+ (R01134, EC 1.7.1.7). Catalysed by GMP reductase: 135206627.
- Dimethylallyl diphosphate <=> tRNA containing 6-isopentenyladenosine. Dimethylallyl diphosphate + tRNA adenine <=> Diphosphate + tRNA containing 6-isopentenyladenosine (R01122, EC 2.5.1.75). Catalysed by tRNA dimethylallyltransferase: 135196177.
- 3-Methyl-2-oxobutanoic acid <=> [Dihydrolipoyllysine-residue (2-methylpropanoyl)transferase] S-(2-methylpropanoyl)dihydrolipoyllysine. 3-Methyl-2-oxobutanoic acid + Enzyme N6-(lipoyl)lysine <=> [Dihydrolipoyllysine-residue (2-methylpropanoyl)transferase] S-(2-methylpropanoyl)dihydrolipoyllysine + CO2 (R01701, EC 1.2.4.4). Catalysed by 2-oxoisovalerate dehydrogenase E1 component subunit alpha: 135211861, 135211863; 2-oxoisovalerate dehydrogenase E1 component subunit beta: 135216477, 135216770.

Name of this pathway: Metabolic pathways - Macrobrachium nipponense (oriental river prawn)
KEGG pathway mnz01100
